Cardiolipin Biosynthesis CL(18:2(9Z,12Z)/14:0/22:6(4Z,7Z,10Z,13Z,16Z,19Z)/20:5(5Z,8Z,11Z,14Z,17Z)) (PW300070)

Organism: Mus musculus
Category: Metabolic
Propagated by homology from PW218511

Summary:
Cardiolipin (CL) is an important component of the inner mitochondrial membrane where it constitutes about 20% of the total lipid composition. It is essential for the optimal function of numerous enzymes that are involved in mitochondrial energy metabolism (Wikipedia). Cardiolipin biosynthesis occurs mainly in the mitochondria, but there also exists an alternative synthesis route for CDP-diacylglycerol that takes place in the endoplasmic reticulum. This second route may supplement this pathway. All membrane-localized enzymes are coloured dark green in the image. First, dihydroxyacetone phosphate (or glycerone phosphate) from glycolysis is used by the cytosolic enzyme glycerol-3-phosphate dehydrogenase [NAD(+)] to synthesize sn-glycerol 3-phosphate. Second, the mitochondrial outer membrane enzyme glycerol-3-phosphate acyltransferase esterifies an acyl-group to the sn-1 position of sn-glycerol 3-phosphate to form 1-acyl-sn-glycerol 3-phosphate (lysophosphatidic acid or LPA). Third, the enzyme 1-acyl-sn-glycerol-3-phosphate acyltransferase converts LPA into phosphatidic acid (PA or 1,2-diacyl-sn-glycerol 3-phosphate) by esterifying an acyl-group to the sn-2 position of the glycerol backbone. PA is then transferred to the inner mitochondrial membrane to continue cardiolipin synthesis. Fourth, magnesium-dependent phosphatidate cytidylyltransferase catalyzes the conversion of PA into CDP-diacylglycerol. Fifth, CDP-diacylglycerol--glycerol-3-phosphate 3-phosphatidyltransferase synthesizes phosphatidylglycerophosphate (PGP). Sixth, phosphatidylglycerophosphatase and protein-tyrosine phosphatase dephosphorylates PGP to form phosphatidylglycerol (PG). Last, cardiolipin synthase catalyzes the synthesis of cardiolipin by transferring a phosphatidyl group from a second CDP-diacylglycerol to PG. It requires a divalent metal cation cofactor.

Reactions among these elements:
1. Dihydroxyacetone phosphate + NADH => Glycerol 3-phosphate + NAD; catalyst: Glycerol-3-phosphate dehydrogenase [NAD(+)], cytoplasmic (Gpd1)
2. Linoleoyl-CoA + Glycerol 3-phosphate => Coenzyme A + LysoPA(18:2(9Z,12Z)/0:0); catalyst: Glycerol-3-phosphate acyltransferase (Gpam), glycerol-3-phosphate acyltransferase

Proteins:
Glycerol-3-phosphate dehydrogenase [NAD(+)], cytoplasmic (Gpd1, P13707); Glycerol-3-phosphate dehydrogenase [NAD(+)], cytoplasmic (Gpd1, Q5DTS5); 1-Acyl-sn-glycerol-3-phosphate acyltransferase epsilon (Agpat5, Q9D1E8); 1-acyl-sn-glycerol-3-phosphate acyltransferase epsilon (Agpat5, Q8CGN6); Phosphatidate cytidylyltransferase 2 (Cds2, Q99L43); Phosphatidate cytidylyltransferase 2 (Cds2, Q6NSU1); CDP-diacylglycerol--glycerol-3-phosphate 3-phosphatidyltransferase, mitochondrial (Pgs1, Q8BHF7); CDP-diacylglycerol--glycerol-3-phosphate 3-phosphatidyltransferase, mitochondrial (Pgs1, Q8R4R7); Phosphatidylglycerophosphatase and protein-tyrosine phosphatase 1 (Ptpmt1, Q66GT5); Phosphatidylglycerophosphatase and protein-tyrosine phosphatase 1 (Ptpmt1, Q9D622); Glycerol-3-phosphate acyltransferase; Cardiolipin synthase

Genes in the diagram:
Gpam, Crls1

Metabolites:
Coenzyme A; Cytidine monophosphate; Cytidine triphosphate; Dihydroxyacetone phosphate; Glycerol 3-phosphate; Hydrogen Ion; Linoleoyl-CoA; LysoPA(18:2(9Z,12Z)/0:0); NAD; NADH; PA(18:2(9Z,12Z)/14:0); PG(16:0/16:0); Phosphate; Pyrophosphate; Tetradecanoyl-CoA ; Water